cysteinebiosynthesisI in an organism or community that the file does not name
Subsystem of Core_model_1_0_0_alpha (Subasree514/Flux_Simulations), a genome-scale metabolic model of an organism or community that the file does not name. It holds 4 reactions.

reaction | equation | compartment | EC | gene rule | PMID
SERINE-O-ACETTRAN-RXN:Serine O-acetyltransferase | L-Serine + ACETYL-COA -> O-Acetyl-L-serine + CO-A | cytoplasm | 2.3.1.30 | - | -
ACSERLY-RXN:Cysteine synthase | O-Acetyl-L-serine + H2S -> Acetate + L-Cysteine + H+ | cytoplasm | 2.5.1.47 | - | -
SERINE-O-ACETTRAN-RXN:Serine O-acetyltransferase | ACETYL-COA + L-Serine -> CO-A + O-Acetyl-L-serine | plastid | 2.3.1.30 | - | -
ACSERLY-RXN:Cysteine synthase | O-Acetyl-L-serine + H2S -> L-Cysteine + Acetate + H+ | plastid | 2.5.1.47 | - | -